Lactobacillus_SEED_model (SizheQiu/MetaStLbCom): Primary bile acid biosynthesis
Organism: an organism or community that the file does not name
6 reactions and 4 genes.
The model file names no subsystems; reactions are grouped by the subsystem or pathway that their identifiers have in BiGG, VMH, KEGG or MetaCyc, so a group may be only a fragment of its pathway.

1. chenodeoxycholoyltaurine amidohydrolase (rxn02796_c0), EC 3.5.1.24, 3.5.1.74
   H2O + Taurochenodeoxycholate <-> Taurine + Chenodiol  (cytosol_0)
   Genes: s1_NODE_2_length_151384_cov_13.408719_71 or s1_NODE_1_length_413400_cov_11.140718_313 or s1_NODE_2_length_151384_cov_13.408719_70

2. Taurocholate amidohydrolase (rxn02015_c0), EC 3.5.1.24
   H2O + Taurocholate <-> Taurine + Cholate  (cytosol_0)
   Genes: s1_NODE_2_length_151384_cov_13.408719_71 or s1_NODE_1_length_413400_cov_11.140718_313 or s1_NODE_2_length_151384_cov_13.408719_70

3. Glycocholate amidohydrolase (rxn04068_c0), EC 3.5.1.24
   H2O + Glycocholate <-> Glycine + Cholate  (cytosol_0)
   Genes: s1_NODE_2_length_151384_cov_13.408719_70 or s1_NODE_1_length_413400_cov_11.140718_313 or s1_NODE_2_length_151384_cov_13.408719_71

4. Glycochenodeoxycholate amidohydrolase (rxn02795_c0), EC 3.5.1.24
   H2O + Glycochenodeoxycholate <-> Glycine + Chenodiol  (cytosol_0)
   Genes: s1_NODE_2_length_151384_cov_13.408719_70 or s1_NODE_2_length_151384_cov_13.408719_71 or s1_NODE_1_length_413400_cov_11.140718_313

5. 3alpha 7alpha 12alpha trihydroxy 5beta cholanoyl CoA propanoyl CoA C acyltransferase (rxn02639_c0), EC 2.3.1.176
   Propionyl-CoA + Choloyl-CoA <-> CoA + 3alpha,7alpha,12alpha-Trihydroxy-5beta-24-oxocholestanoyl-CoA  (cytosol_0)
   Genes: s1_NODE_10_length_43302_cov_10.427368_33

6. Propanoyl-CoA:acetyl-CoA C-acyltransferase (rxn14138_c0), EC 2.3.1.176
   Propionyl-CoA + Chenodeoxycholoyl-CoA <-> CoA + 3alpha,7alpha-Dihydroxy-5beta-24-oxocholestanoyl-CoA  (cytosol_0)
   Genes: s1_NODE_10_length_43302_cov_10.427368_33